KBase model GCF_000006945.2: Riboflavin metabolism
Organism: Salmonella enterica subsp. enterica serovar Typhimurium str. LT2
9 reactions and 6 genes.
The model file names no subsystems; reactions are grouped by the subsystem or pathway that their identifiers have in BiGG, VMH, KEGG or MetaCyc, so a group may be only a fragment of its pathway.

- D-Ribulose5-phosphate → Formate + H+ + 3-4-dihydroxy-2-butanone4-phosphate in the cytosol. D-ribulose 5-phosphate formate-lyase (L-3,4-dihydroxybutan-2-one 4-phosphate-forming) (EC 4.1.99.12), encoded by ribB [STM3195] and ribA [STM1711].
- 4--1-D-Ribitylamino-5-aminouracil + 3-4-dihydroxy-2-butanone4-phosphate ⇌ 2 H2O + Phosphate + H+ + 6-7-Dimethyl-8--1-D-ribityllumazine in the cytosol. 5-amino-6-(D-ribitylamino)uracil butanedionetransferase (EC 2.5.1.78), encoded by ribH [STM0417].
- H+ + 2 6-7-Dimethyl-8--1-D-ribityllumazine → Riboflavin + 4--1-D-Ribitylamino-5-aminouracil in the cytosol. 6,7-Dimethyl-8-(1-D-ribityl)lumazine:6,7-dimethyl-8-(1-D-ribityl)lumazine 2,3-butanediyltransferase (EC 2.5.1.9), encoded by ribE [STM1426].
- ATP + Riboflavin ⇌ ADP + FMN + H+ in the cytosol. ATP:riboflavin 5'-phosphotransferase (EC 2.7.1.26), encoded by ribF [STM0045].
- ATP + FMN → PPi + FAD in the cytosol. ATP:FMN adenylyltransferase (EC 2.7.7.2), encoded by ribF [STM0045].
- 3 H2O + GTP → PPi + Formate + 3 H+ + 2,5-Diamino-6-(5'-phosphoribosylamino)-4-pyrimidineone in the cytosol. GTP 7,8-8,9-dihydrolase (diphosphate-forming) (EC 3.5.4.25), encoded by ribA [STM1711].
- H2O + H+ + 2,5-Diamino-6-(5'-phosphoribosylamino)-4-pyrimidineone → NH3 + 5-Amino-6--5-phosphoribosylaminouracil in the cytosol. 2,5-Diamino-6-hydroxy-4-(5-phosphoribosylamino)-pyrimidine 2-aminohydrolase (EC 3.5.4.26), encoded by ribD [STM0416].
- NADP + 5-Amino-6--5-phosphoribitylaminouracil ⇌ NADPH + H+ + 5-Amino-6--5-phosphoribosylaminouracil in the cytosol. 5-amino-6-(5-phosphoribitylamino)uracil:NADP+ 1'-oxidoreductase (EC 1.1.1.193), encoded by ribD [STM0416].
- H2O + 5-Amino-6--5-phosphoribitylaminouracil → Phosphate + 4--1-D-Ribitylamino-5-aminouracil in the cytosol. pyrimidine phosphatase (EC 3.1.3.-, 3.1.3.104), no gene assigned.

Genes: ribB, ribA, ribF, ribH, ribE, ribD